# Glycolysis / Gluconeogenesis - Bacillus sp. S3
KEGG pathway baca00010
Organism: Bacillus sp. S3 (Prokaryotes > Bacteria > Bacilli > Bacillus)
The steps and any description are KEGG's general ones. This genome's genes are matched to them by orthology.
Class: Metabolism > Carbohydrate metabolism

[Glycolysis (Embden-Meyerhof pathway), glucose => pyruvate (module M00001, complete in this genome)]
1. alpha-D-Glucose => alpha-D-Glucose 6-phosphate. ATP + alpha-D-Glucose <=> ADP + alpha-D-Glucose 6-phosphate (R01786, EC 2.7.1.2). Catalysed by glucokinase: FAY30_03640, FAY30_16975, FAY30_22230.
2. alpha-D-Glucose 6-phosphate <=> D-Fructose 6-phosphate (R13199, EC 5.3.1.9). Catalysed by glucose-6-phosphate isomerase: FAY30_19615.
3. D-Fructose 6-phosphate => D-Fructose 1,6-bisphosphate. ATP + D-Fructose 6-phosphate <=> ADP + D-Fructose 1,6-bisphosphate (R00756, EC 2.7.1.11). Catalysed by 6-phosphofructokinase 1: pfkA (FAY30_18305).
4. D-Fructose 1,6-bisphosphate <=> Glycerone phosphate + D-Glyceraldehyde 3-phosphate (R01068, EC 4.1.2.13). Catalysed by fructose-bisphosphate aldolase, class II: FAY30_25080.
5. Glycerone phosphate <=> D-Glyceraldehyde 3-phosphate. D-Glyceraldehyde 3-phosphate <=> Glycerone phosphate (R01015, EC 5.3.1.1). Catalysed by triosephosphate isomerase (TIM): FAY30_13300, FAY30_20255.
6. D-Glyceraldehyde 3-phosphate <=> 3-Phospho-D-glyceroyl phosphate. D-Glyceraldehyde 3-phosphate + Orthophosphate + NAD+ <=> 3-Phospho-D-glyceroyl phosphate + NADH + H+ (R01061, EC 1.2.1.12, 1.2.1.59). Catalysed by glyceraldehyde 3-phosphate dehydrogenase (phosphorylating): gap (FAY30_20265); glyceraldehyde-3-phosphate dehydrogenase (NAD(P)+) (phosphorylating): FAY30_18230. Alternatively: D-Glyceraldehyde 3-phosphate + Orthophosphate + NADP+ <=> 3-Phospho-D-glyceroyl phosphate + NADPH + H+ (R01063, EC 1.2.1.59). Catalysed by glyceraldehyde-3-phosphate dehydrogenase (NAD(P)+) (phosphorylating): FAY30_18230.
7. 3-Phospho-D-glyceroyl phosphate <=> 3-Phospho-D-glycerate. ATP + 3-Phospho-D-glycerate <=> ADP + 3-Phospho-D-glyceroyl phosphate (R01512, EC 2.7.2.3). Catalysed by phosphoglycerate kinase: FAY30_20260.
8. 3-Phospho-D-glycerate <=> 2-Phospho-D-glycerate. 2-Phospho-D-glycerate <=> 3-Phospho-D-glycerate (R01518, EC 5.4.2.12). Catalysed by 2,3-bisphosphoglycerate-independent phosphoglycerate mutase: FAY30_20250.
9. 2-Phospho-D-glycerate <=> Phosphoenolpyruvate. 2-Phospho-D-glycerate <=> Phosphoenolpyruvate + H2O (R00658, EC 4.2.1.11). Catalysed by enolase 1/2/3: FAY30_20245.
10. Phosphoenolpyruvate => Pyruvate. ATP + Pyruvate <=> ADP + Phosphoenolpyruvate (R00200, EC 2.7.1.40). Catalysed by pyruvate kinase: pyk (FAY30_18300).

[Gluconeogenesis, oxaloacetate => fructose-6P (module M00003, complete in this genome)]
1. Oxaloacetate => Phosphoenolpyruvate. ATP + Oxaloacetate <=> ADP + Phosphoenolpyruvate + CO2 (R00341, EC 4.1.1.49). Catalysed by phosphoenolpyruvate carboxykinase (ATP): pckA (FAY30_18855).
2. Phosphoenolpyruvate <=> 2-Phospho-D-glycerate. Reaction R00658 (FAY30_20245), as in step 9 of module M00001.
3. 2-Phospho-D-glycerate <=> 3-Phospho-D-glycerate. Reaction R01518 (FAY30_20250), as in step 8 of module M00001.
4. 3-Phospho-D-glycerate <=> 3-Phospho-D-glyceroyl phosphate. Reaction R01512 (FAY30_20260), as in step 7 of module M00001.
5. 3-Phospho-D-glyceroyl phosphate <=> D-Glyceraldehyde 3-phosphate. Reaction R01061 (gap, FAY30_18230), as in step 6 of module M00001. Alternatively: Reaction R01063 (FAY30_18230), as in step 6 of module M00001.
6. D-Glyceraldehyde 3-phosphate <=> Glycerone phosphate. Reaction R01015 (FAY30_13300, FAY30_20255), as in step 5 of module M00001.
7. Glycerone phosphate + D-Glyceraldehyde 3-phosphate <=> D-Fructose 1,6-bisphosphate. Reaction R01068 (FAY30_25080), as in step 4 of module M00001.
8. D-Fructose 1,6-bisphosphate => D-Fructose 6-phosphate. D-Fructose 1,6-bisphosphate + H2O <=> D-Fructose 6-phosphate + Orthophosphate (R00762, EC 3.1.3.11). Catalysed by fructose-1,6-bisphosphatase II: glpX (FAY30_25065).

[Pyruvate oxidation, pyruvate => acetyl-CoA (module M00307, complete in this genome)]
1. Pyruvate + Thiamin diphosphate => 2-(alpha-Hydroxyethyl)thiamine diphosphate. Pyruvate + Thiamin diphosphate <=> 2-(alpha-Hydroxyethyl)thiamine diphosphate + CO2 (R00014, EC 1.2.4.1). Catalysed by pyruvate dehydrogenase E1 component subunit alpha: pdhA (FAY30_08375); pyruvate dehydrogenase E1 component subunit beta: FAY30_08380.
2. 2-(alpha-Hydroxyethyl)thiamine diphosphate + Enzyme N6-(lipoyl)lysine <=> [Dihydrolipoyllysine-residue acetyltransferase] S-acetyldihydrolipoyllysine + Thiamin diphosphate (R03270, EC 1.2.4.1). Catalysed by pyruvate dehydrogenase E1 component subunit alpha: pdhA; pyruvate dehydrogenase E1 component subunit beta: FAY30_08380.
3. [Dihydrolipoyllysine-residue acetyltransferase] S-acetyldihydrolipoyllysine <=> Acetyl-CoA + Enzyme N6-(dihydrolipoyl)lysine. Acetyl-CoA + Enzyme N6-(dihydrolipoyl)lysine <=> CoA + [Dihydrolipoyllysine-residue acetyltransferase] S-acetyldihydrolipoyllysine (R02569, EC 2.3.1.12). Catalysed by pyruvate dehydrogenase E2 component (dihydrolipoyllysine-residue acetyltransferase): FAY30_08385, FAY30_21145.
- Alternative to steps 1-3: Pyruvate => Acetyl-CoA. Pyruvate + CoA + NAD+ <=> Acetyl-CoA + CO2 + NADH + H+ (R00209, EC 1.2.1.104). Catalysed by pyruvate dehydrogenase E1 component subunit alpha: pdhA; pyruvate dehydrogenase E1 component subunit beta: FAY30_08380; dihydrolipoyl dehydrogenase: lpdA (FAY30_08390), lpdA (FAY30_16560), lpdA (FAY30_21140); pyruvate dehydrogenase E2 component (dihydrolipoyllysine-residue acetyltransferase): FAY30_08385, FAY30_21145. Alternatively: 2 Reduced ferredoxin + Acetyl-CoA + CO2 + 2 H+ <=> 2 Oxidized ferredoxin + Pyruvate + CoA (R01196, EC 1.2.7.1, 1.2.7.11). Catalysed by pyruvate ferredoxin oxidoreductase alpha subunit: FAY30_08100, FAY30_13635; pyruvate ferredoxin oxidoreductase gamma subunit: FAY30_08095, FAY30_13630; 2-oxoglutarate/2-oxoacid ferredoxin oxidoreductase subunit alpha: vorB (FAY30_06755), FAY30_09425; 2-oxoglutarate/2-oxoacid ferredoxin oxidoreductase subunit beta: FAY30_06760, FAY30_09430.
4. Enzyme N6-(dihydrolipoyl)lysine <=> Enzyme N6-(lipoyl)lysine. Enzyme N6-(dihydrolipoyl)lysine + NAD+ <=> Enzyme N6-(lipoyl)lysine + NADH + H+ (R07618, EC 1.8.1.4). Catalysed by dihydrolipoyl dehydrogenase: lpdA.

[Further reactions]
- alpha-D-Glucose <=> beta-D-Glucose (R01602, EC 5.1.3.3). Catalysed by aldose 1-epimerase: FAY30_02970.
- beta-D-Glucose => beta-D-Glucose 6-phosphate. ATP + beta-D-Glucose <=> ADP + beta-D-Glucose 6-phosphate (R01600, EC 2.7.1.2). Catalysed by glucokinase: FAY30_03640, FAY30_16975, FAY30_22230.
- alpha-D-Glucose 6-phosphate <=> beta-D-Glucose 6-phosphate (R02739, EC 5.3.1.9). Catalysed by glucose-6-phosphate isomerase: FAY30_19615.
- alpha-D-Glucose 6-phosphate <=> beta-D-Fructose 6-phosphate (R02740, EC 5.3.1.9). Catalysed by glucose-6-phosphate isomerase: FAY30_19615.
- Pyruvate <=> Phosphoenolpyruvate. ATP + Pyruvate + Orthophosphate <=> AMP + Phosphoenolpyruvate + Diphosphate (R00206, EC 2.7.9.1). Catalysed by pyruvate, orthophosphate dikinase: FAY30_14315.
- Acetyl-CoA => Acetate. ATP + Acetate + CoA <=> ADP + Acetyl-CoA + Orthophosphate (R00229, EC 6.2.1.13). Catalysed by acetate---CoA ligase (ADP-forming): FAY30_11875.
- Acetate => Acetyl-CoA. ATP + Acetate + CoA <=> AMP + Diphosphate + Acetyl-CoA (R00235, EC 6.2.1.1). Catalysed by acetyl-CoA synthetase: FAY30_18455, acsA (FAY30_18540).
- Acetaldehyde <=> Acetate. Acetaldehyde + NAD+ + H2O <=> Acetate + NADH + H+ (R00710, EC 1.2.1.3). Catalysed by aldehyde dehydrogenase (NAD+): FAY30_13120, FAY30_23635.
- (S)-Lactate <=> Pyruvate. (S)-Lactate + NAD+ <=> Pyruvate + NADH + H+ (R00703, EC 1.1.1.27). Catalysed by L-lactate dehydrogenase: FAY30_16995.
- Ethanol <=> Acetaldehyde. Ethanol + NAD+ <=> Acetaldehyde + NADH + H+ (R00754, EC 1.1.1.1). Catalysed by S-(hydroxymethyl)glutathione dehydrogenase / alcohol dehydrogenase: FAY30_09870; acetaldehyde dehydrogenase / alcohol dehydrogenase: adhE (FAY30_07990), adhE (FAY30_13580).
- D-Glucose 1-phosphate <=> alpha-D-Glucose 6-phosphate (R00959, EC 5.4.2.2). Catalysed by phosphoglucomutase: FAY30_06845.
- D-Glucose => alpha-D-Glucose 6-phosphate. Protein N(pi)-phospho-L-histidine + D-Glucose <=> Protein histidine + alpha-D-Glucose 6-phosphate (R02738, EC 2.7.1.199). Catalysed by sugar PTS system EIIA component: FAY30_02830, FAY30_23875, FAY30_26720; maltose/glucose PTS system EIICB component: FAY30_21815; glucose PTS system EIICBA or EIICB component: FAY30_01870.
- Salicin => Salicin 6-phosphate. Protein N(pi)-phospho-L-histidine + Salicin <=> Protein histidine + Salicin 6-phosphate (R04394, EC 2.7.1.-). Catalysed by sugar PTS system EIIA component: FAY30_02830, FAY30_23875, FAY30_26720.
- Salicin 6-phosphate => beta-D-Glucose 6-phosphate. Salicin 6-phosphate + H2O <=> Salicyl alcohol + beta-D-Glucose 6-phosphate (R05134, EC 3.2.1.86). Catalysed by 6-phospho-beta-glucosidase: FAY30_23820; 6-phospho-beta-glucosidase: FAY30_22425, FAY30_23810.
- Arbutin => Arbutin 6-phosphate. Protein N(pi)-phospho-L-histidine + Arbutin <=> Protein histidine + Arbutin 6-phosphate (R05132, EC 2.7.1.-). Catalysed by sugar PTS system EIIA component: FAY30_02830, FAY30_23875, FAY30_26720.
- Arbutin 6-phosphate => beta-D-Glucose 6-phosphate. Arbutin 6-phosphate + H2O <=> Hydroquinone + beta-D-Glucose 6-phosphate (R05133, EC 3.2.1.86). Catalysed by 6-phospho-beta-glucosidase: FAY30_23820; 6-phospho-beta-glucosidase: FAY30_22425, FAY30_23810.

[Modules complete in this genome]
- Glycolysis, core module involving three-carbon compounds (M00002)
- Gluconeogenesis, oxaloacetate => fructose-6P (M00003)
- Glycolysis (Embden-Meyerhof pathway), glucose => pyruvate (M00001)
- Pyruvate oxidation, pyruvate => acetyl-CoA (M00307)
